Path2Models BMID000000140594: Glycine, serine and threonine metabolism
Organism: Mycobacterium sp. (strain JDM601)
34 reactions and 64 genes.
The model assigns no subsystems; reactions are grouped by the KEGG pathway of their KEGG reaction, so a group may be only a fragment of its pathway. Arrows are two-way because the pipeline did not curate directions.

1. Ectoine hydro-lyase, EC 4.2.1.108
   H2O + ectoine zwitterion <=> N(4)-acetyl-L-2,4-diaminobutyric acid zwitterion  (intracellular)
   Genes: JDM601_2699 or MetaCyc_GHLX_2741_MONOMER
   KEGG R06979

2. L-2,4-diaminobutyrate acetyltransferase, EC 2.3.1.178
   H(+) + CoA + N(4)-acetyl-L-2,4-diaminobutyric acid zwitterion <=> acetyl-CoA(4-) + L-2,4-diazaniumylbutyrate  (intracellular)
   Genes: JDM601_2697 or MetaCyc_GHLX_2739_MONOMER
   KEGG R06978

3. L-2,4-diaminobutyrate:2-oxoglutarate 4-aminotransferase, EC 2.6.1.-, 2.6.1.76
   2-oxoglutarate + L-2,4-diazaniumylbutyrate <=> L-aspartate 4-semialdehyde + L-glutamate  (intracellular)
   Genes: JDM601_2698 or MetaCyc_GHLX_2740_MONOMER
   KEGG R06977

4. L-Aspartate-4-semialdehyde:NADP+ oxidoreductase (phosphorylating), EC 1.2.1.11
   H(+) + 4-phosphonato-L-aspartic acid(2-) + NADPH <=> L-aspartate 4-semialdehyde + NADP(+) + phosphate  (intracellular)
   Genes: JDM601_3990 or MetaCyc_GHLX_4037_MONOMER
   KEGG R02291

5. L-Homoserine:NAD+ oxidoreductase, EC 1.1.1.3
   H(+) + NADH(2-) + L-aspartate 4-semialdehyde <=> L-homoserine zwitterion + NAD(+)  (intracellular)
   Genes: JDM601_1293
   KEGG R01773

6. ATP:L-homoserine O-phosphotransferase, EC 2.7.1.39
   H(+) + O-phosphonato-L-homoserine(2-) + ADP <=> ATP + L-homoserine zwitterion  (intracellular)
   Genes: JDM601_1295 or MetaCyc_GHLX_1313_MONOMER
   KEGG R01771

7. L-homoserine:NADP+ oxidoreductase, EC 1.1.1.3
   H(+) + L-aspartate 4-semialdehyde + NADPH <=> L-homoserine zwitterion + NADP(+)  (intracellular)
   Genes: JDM601_1293 or MetaCyc_GHLX_1311_MONOMER
   KEGG R01775

8. D-Glycerate:NADP+ 2-oxidoreductase, EC 1.1.1.79, 1.1.1.81, 1.1.1.92
   H(+) + 3-hydroxypyruvate + NADPH <=> D-glycerate + NADP(+)  (intracellular)
   Genes: MetaCyc_GHLX_2760_MONOMER
   KEGG R01392

9. ATP:(R)-glycerate 3-phosphotransferase, EC 2.7.1.31
   H(+) + 3-phospho-D-glycerate + ADP <=> D-glycerate + ATP  (intracellular)
   Genes: JDM601_1698 or MetaCyc_GHLX_1728_MONOMER
   KEGG R01514

10. ATP:(R)-glycerate 2-phosphotransferase, EC 2.7.1.165, 2.7.1.31
   H(+) + 2-phospho-D-glycerate + ADP <=> D-glycerate + ATP  (intracellular)
   Genes: MetaCyc_GHLX_1728_MONOMER
   KEGG R08572

11. 3-Phospho-D-glycerate:NAD+ 2-oxidoreductase, EC 1.1.1.95
   H(+) + NADH(2-) + 3-phospho-hydroxypyruvate <=> 3-phospho-D-glycerate + NAD(+)  (intracellular)
   Genes: JDM601_2718 or MetaCyc_GHLX_264_MONOMER or MetaCyc_GHLX_2760_MONOMER or MetaCyc_GHLX_2850_MONOMER
   KEGG R01513

12. 2-Phospho-D-glycerate 2,3-phosphomutase, EC 5.4.2.1, 5.4.2.4
   3-phospho-D-glycerate <=> 2-phospho-D-glycerate  (intracellular)
   Genes: JDM601_0477 or JDM601_1489 or JDM601_1666 or JDM601_2929 or JDM601_4038 or JDM601_4147 or MetaCyc_GHLX_482_MONOMER or MetaCyc_GHLX_2806_MONOMER or MetaCyc_GHLX_2807_MONOMER or MetaCyc_GHLX_2973_MONOMER or MetaCyc_GHLX_3827_MONOMER or MetaCyc_GHLX_4199_MONOMER
   KEGG R01518

13. dihydrolipoylprotein:NAD+ oxidoreductase, EC 1.8.1.4
   H(+) + NADH(2-) + lipoylprotein <=> dihydrolipoylprotein + NAD(+)  (intracellular)
   Genes: JDM601_0450 or JDM601_1829 or JDM601_3126
   KEGG R03815

14. S-aminomethyldihydrolipoylprotein:(6S)-tetrahydrofolate aminomethyltransferase (ammonia-forming), EC 2.1.2.10
   NH4(+) + dihydrolipoylprotein + (6R)-5,10-methylenetetrahydrofolate <=> (6S)-5,6,7,8-tetrahydrofolate + S(8)-aminomethyldihydrolipoylprotein  (intracellular)
   Genes: JDM601_1692 or JDM601_1039
   KEGG R04125

15. glycine:lipoylprotein oxidoreductase (decarboxylating and acceptor-aminomethylating), EC 1.4.4.2
   CO(2) + S(8)-aminomethyldihydrolipoylprotein <=> glycine + lipoylprotein  (intracellular)
   Genes: JDM601_1926
   KEGG R03425

16. 5,10-Methylenetetrahydrofolate:glycine hydroxymethyltransferase, EC 2.1.2.1
   (6R)-5,10-methylenetetrahydrofolate + H2O + glycine <=> L-serine + (6S)-5,6,7,8-tetrahydrofolate  (intracellular)
   Genes: JDM601_1039 or JDM601_1692 or MetaCyc_GHLX_1056_MONOMER
   KEGG R00945

17. L-serine hydro-lyase (adding homocysteine; L-cystathionine-forming), EC 4.2.1.22
   H2O + L-cystathionine dizwitterion <=> homocysteine zwitterion + L-serine  (intracellular)
   Genes: JDM601_1023 or MetaCyc_GHLX_1040_MONOMER or MetaCyc_GHLX_1699_MONOMER or MetaCyc_GHLX_4009_MONOMER
   KEGG R01290

18. Trimethylaminoacetate:L-homosysteine S-methyltransferase, EC 2.1.1.5
   homocysteine zwitterion + betaine <=> N,N-dimethylglycine zwitterion + L-methionine zwitterion  (intracellular)
   Genes: JDM601_1087 or JDM601_1449 or JDM601_1775
   KEGG R02821

19. O-phospho-L-serine phosphohydrolase, EC 3.1.3.2, 3.1.3.26, 3.1.3.3, 3.1.3.8
   H2O + O-phospho-L-serine <=> L-serine + phosphate  (intracellular)
   Genes: JDM601_2770 or MetaCyc_GHLX_506_MONOMER or MetaCyc_GHLX_2020_MONOMER or MetaCyc_GHLX_2812_MONOMER or MetaCyc_GHLX_3989_MONOMER
   KEGG R00582

20. L-serine ammonia-lyase, EC 4.2.1.13, 4.3.1.15, 4.3.1.17, 4.3.1.19
   NH4(+) + pyruvate <=> L-serine  (intracellular)
   Genes: JDM601_2169
   KEGG R00220

21. CDP-diacylglycerol:L-serine 3-phosphatidyltransferase, EC 2.7.8.8
   H(+) + CMP + 3-sn-phosphatidyl-L-serine <=> a CDP-diacylglycerol + L-serine  (intracellular)
   Genes: JDM601_0420 or MetaCyc_GHLX_425_MONOMER
   KEGG R01800

22. L-serine hydro-lyase [adding 1-C-(indol-3-yl)glycerol 3-phosphate; L-tryptophan and glyceraldehyde-3-phosphate-forming], EC 4.2.1.20
   H2O + D-glyceraldehyde 3-phosphate + L-tryptophan zwitterion <=> L-serine + (1S,2R)-1-C-(indol-3-yl)glycerol 3-phosphate(2-)  (intracellular)
   Genes: JDM601_2131 or JDM601_2132 or MetaCyc_GHLX_2168_MONOMER
   KEGG R02722

23. L-serine hydro-lyase (adding hydrogen sulfide, L-cysteine-forming), EC 4.2.1.22, 4.4.1.1
   H2O + L-cysteine zwitterion <=> H(+) + L-serine + hydrogen sulfide  (intracellular)
   Genes: JDM601_1023
   KEGG R00891

24. L-Serine:glyoxylate aminotransferase, EC 2.6.1.45
   L-serine + glyoxylate <=> glycine + 3-hydroxypyruvate  (intracellular)
   Genes: JDM601_1039
   KEGG R00588

25. sarcosine:oxygen oxidoreductase (demethylating), EC 1.5.3.1
   H2O + sarcosine + dioxygen <=> hydrogen peroxide + glycine + formaldehyde  (intracellular)
   KEGG R00610

26. L-threonine:NAD+ oxidoreductase, EC 1.1.1.103
   2 H(+) + NADH(2-) + L-2-amino-3-oxobutanoate <=> L-threonine zwitterion + NAD(+)  (intracellular)
   Genes: MetaCyc_GHLX_1665_MONOMER
   KEGG R01465

27. L-threonine ammonia-lyase (2-oxobutanoate-forming), EC 4.3.1.19
   NH4(+) + 2-oxobutanoate <=> L-threonine zwitterion  (intracellular)
   Genes: JDM601_2169 or MetaCyc_GHLX_2205_MONOMER
   KEGG R00996

28. O-phospho-L-homoserine phosphate-lyase (adding water;L-threonine-forming), EC 4.2.3.1, 4.2.99.2
   O-phosphonato-L-homoserine(2-) + H2O <=> L-threonine zwitterion + phosphate  (intracellular)
   Genes: JDM601_1294 or MetaCyc_GHLX_1312_MONOMER
   KEGG R01466

29. 3-Phosphoserine:2-oxoglutarate aminotransferase, EC 2.6.1.52
   2-oxoglutarate + O-phospho-L-serine <=> 3-phospho-hydroxypyruvate + L-glutamate  (intracellular)
   Genes: JDM601_0810 or MetaCyc_GHLX_823_MONOMER
   KEGG R04173

30. ATP:L-aspartate 4-phosphotransferase, EC 2.7.2.4
   ATP + L-aspartate(1-) <=> 4-phosphonato-L-aspartic acid(2-) + ADP  (intracellular)
   Genes: JDM601_3991 or MetaCyc_GHLX_4038_MONOMER
   KEGG R00480

31. L-cystathionine cysteine-lyase (deaminating; 2-oxobutanoate-forming), EC 4.4.1.1
   H2O + L-cystathionine dizwitterion <=> NH4(+) + 2-oxobutanoate + L-cysteine zwitterion  (intracellular)
   Genes: MetaCyc_GHLX_1699_MONOMER
   KEGG R01001

32. aminoacetone:oxygen oxidoreductase(deaminating), EC 1.4.3.21, 1.4.3.4
   NH4(+) + hydrogen peroxide + methylglyoxal <=> ammonioacetone + H2O + dioxygen  (intracellular)
   KEGG R02529

33. R08050, EC 1.14.11.-
   2-oxoglutarate + ectoine zwitterion + dioxygen <=> 5-hydroxyectoine + CO(2) + succinate(2-)  (intracellular)
   Genes: JDM601_2700
   KEGG R08050

34. Creatine amidinohydrolase, EC 3.5.3.3
   H2O + creatine zwitterion <=> urea + sarcosine  (intracellular)
   KEGG R01566

Genes: JDM601_0477, JDM601_1489, JDM601_1666, JDM601_2929, JDM601_4038, JDM601_4147, MetaCyc_GHLX_482_MONOMER, MetaCyc_GHLX_2806_MONOMER, MetaCyc_GHLX_2807_MONOMER, MetaCyc_GHLX_2973_MONOMER, MetaCyc_GHLX_3827_MONOMER, MetaCyc_GHLX_4199_MONOMER, JDM601_2700, JDM601_2699, MetaCyc_GHLX_2741_MONOMER, JDM601_2697, MetaCyc_GHLX_2739_MONOMER, JDM601_2698, MetaCyc_GHLX_2740_MONOMER, JDM601_1698, MetaCyc_GHLX_1728_MONOMER, JDM601_2718, MetaCyc_GHLX_264_MONOMER, MetaCyc_GHLX_2760_MONOMER, MetaCyc_GHLX_2850_MONOMER, JDM601_1023, MetaCyc_GHLX_1040_MONOMER, MetaCyc_GHLX_1699_MONOMER, MetaCyc_GHLX_4009_MONOMER, JDM601_3991, MetaCyc_GHLX_4038_MONOMER, JDM601_0810, MetaCyc_GHLX_823_MONOMER, JDM601_2770, MetaCyc_GHLX_506_MONOMER, MetaCyc_GHLX_2020_MONOMER, MetaCyc_GHLX_2812_MONOMER, MetaCyc_GHLX_3989_MONOMER, JDM601_1039, JDM601_1692, MetaCyc_GHLX_1056_MONOMER, JDM601_2169, MetaCyc_GHLX_2205_MONOMER, JDM601_1294, MetaCyc_GHLX_1312_MONOMER, JDM601_3990, MetaCyc_GHLX_4037_MONOMER, JDM601_1295, MetaCyc_GHLX_1313_MONOMER, JDM601_1926, JDM601_1293, MetaCyc_GHLX_1311_MONOMER, JDM601_0450, JDM601_1829, JDM601_3126, JDM601_0420, MetaCyc_GHLX_425_MONOMER, JDM601_2131, JDM601_2132, MetaCyc_GHLX_2168_MONOMER, JDM601_1087, JDM601_1449, JDM601_1775, MetaCyc_GHLX_1665_MONOMER